Pathway: Two-component system - Bacillus sp. R45
KEGG pathway bacx02020
Organism: Bacillus sp. R45 (Prokaryotes > Bacteria > Bacilli > Bacillus)
Projected from a reference pathway through KEGG orthologs, so not all of it need apply to this organism.
Only part of this genome's gene assignments is listed here.
Class: Environmental Information Processing > Signal transduction

[Interactions and regulation (reference wiring, genes placed by orthology)]
Bacitracin/Ramoplanin A2/Vancomycin is linked to liaS (relation type not given).
cheA activates cheV by phosphorylation.

[Genes]
narI (L3V45_17750): nitrate reductase gamma subunit [K00374; EC 1.7.5.1, 1.7.99.-]
L3V45_01425: alkaline phosphatase [K01113; EC 3.1.3.1]
glsA (L3V45_07330): glutaminase A [K01425; EC 3.5.1.2]
glnA (L3V45_08635): glutamine synthetase [K01915; EC 6.3.1.2]
spo0F (L3V45_17695): two-component system, response regulator, stage 0 sporulation protein F [K02490]
motA (L3V45_06745): chemotaxis protein MotA [K02556]
motP (L3V45_13960): chemotaxis protein MotA [K02556]
rpoN (L3V45_16260): RNA polymerase sigma-54 factor [K03092]
dltA (L3V45_18295): D-alanine--poly(phosphoribitol) ligase subunit 1 [K03367; EC 6.1.1.13]
cheA (L3V45_08125): two-component system, chemotaxis family, sensor kinase CheA [K03407; EC 2.7.13.3]
cheV (L3V45_06895): two-component system, chemotaxis family, chemotaxis protein CheV [K03415]
lrgA (L3V45_13545): holin-like protein [K05338]
spo0A (L3V45_11840): two-component system, response regulator, stage 0 sporulation protein A [K07699]
resD (L3V45_11175): two-component system, OmpR family, response regulator ResD [K07775]
liaS (L3V45_15620): two-component system, NarL family, sensor histidine kinase LiaS [K11617; EC 2.7.13.3]
yxdM (L3V45_18770): putative ABC transport system permease protein [K11636]
dltC (L3V45_18305): D-alanine--poly(phosphoribitol) ligase subunit 2 [K14188; EC 6.1.1.13]
